Peptidoglycan biosynthesis in Streptococcus gallolyticus (strain ATCC BAA-2069)
Subsystem of Path2Models BMID000000141209, a genome-scale metabolic model of Streptococcus gallolyticus (strain ATCC BAA-2069). It holds 17 reactions and 15 genes.
The model assigns no subsystems; reactions are grouped by the KEGG pathway of their KEGG reaction, so a group may be only a fragment of its pathway. Arrows are two-way because the pipeline did not curate directions.

reaction | equation | compartment | EC | gene rule | PMID
MNXR5251_i: UDP-N-acetylmuramoyl-L-alanyl-D-glutamyl-meso-2,6-diaminoheptanedioate:D-alanyl-D-alanine ligase(ADP-forming) | H(+) + UDP-N-acetylmuramoyl-L-alanyl-D-glutamyl-6-carboxy-L-lysyl-D-alanyl-D-alanine + ADP + phosphate ⇌ UDP-N-acetylmuramoyl-L-alanyl-D-gamma-glutamyl-meso-2,6-diaminoheptanedioate(4-) + ATP + D-alanyl-D-alanine | intracellular | 6.3.2.10, 6.3.2.15 | SGGBAA2069_c05980 | -
MNXR614_i: D-alanine:D-alanine ligase (ADP-forming) | H(+) + D-alanyl-D-alanine + ADP + phosphate ⇌ 2 D-alanine zwitterion + ATP | intracellular | 6.3.2.4 | SGGBAA2069_c05960 | -
MNXR56012_i: UDP-N-acetylmuramoyl-L-alanyl-D-glutamyl-L-lysine:alanyl-D-alanine ligase (ADP-forming) | H(+) + ADP + UDP-N-acetyl-alpha-D-muramoyl-L-alanyl-gamma-D-glutamyl-L-lysyl-D-alanyl-D-alanine + phosphate ⇌ ATP + D-alanyl-D-alanine + UDP-N-acetylmuramoyl-L-alanyl-D-gamma-glutamyl-L-lysine(3-) | intracellular | 6.3.2.10 | SGGBAA2069_c05980 | -
MNXR55972_i: UDP-N-acetylmuramoyl-L-alanyl-D-glutamate:L-lysine gamma-ligase (ADP-forming) | H(+) + ADP + UDP-N-acetylmuramoyl-L-alanyl-D-gamma-glutamyl-L-lysine(3-) + phosphate ⇌ ATP + L-lysinium(1+) + UDP-N-acetylmuramoyl-L-alanyl-D-glutamate(4-) | intracellular | 6.3.2.7 | SGGBAA2069_c17290 | -
MNXR5186_i: UDP-N-acetylmuramoyl-L-alanyl-D-glutamate:(L)-meso-2,6-diaminoheptanedioate gamma-ligase (ADP-forming) | H(+) + UDP-N-acetylmuramoyl-L-alanyl-D-gamma-glutamyl-meso-2,6-diaminoheptanedioate(4-) + ADP + phosphate ⇌ ATP + meso-2,6-diaminopimelic acid dizwitterion + UDP-N-acetylmuramoyl-L-alanyl-D-glutamate(4-) | intracellular | 6.3.2.13 | SGGBAA2069_c14790 | -
MNXR5205_i: UDP-N-acetylmuramoyl-L-alanine:D-glutamate ligase(ADP-forming) | H(+) + ADP + phosphate + UDP-N-acetylmuramoyl-L-alanyl-D-glutamate(4-) ⇌ UDP-N-acetylmuramoyl-L-alaninate(3-) + ATP + D-glutamate | intracellular | 6.3.2.9 | SGGBAA2069_c05400 | -
MNXR55986_i: UDP-N-acetylmuramate:L-alanine ligase (ADP-forming) | H(+) + UDP-N-acetylmuramoyl-L-alaninate(3-) + ADP + phosphate ⇌ ATP + L-alanine zwitterion + UDP-N-acetyl-alpha-D-muramate | intracellular | 6.3.2.8 | SGGBAA2069_c17760 | -
MNXR56251_i: UDP-N-acetylmuramate:NADP+ oxidoreductase | H(+) + NADH(2-) + UDP-N-acetyl-3-O-(1-carboxylatovinyl)-alpha-D-glucosamine ⇌ UDP-N-acetyl-alpha-D-muramate + NAD(+) | intracellular | 1.1.1.158 | SGGBAA2069_c12190 | -
MNXR55988_i: UDP-N-acetylmuramate:NADP+ oxidoreductase | H(+) + UDP-N-acetyl-3-O-(1-carboxylatovinyl)-alpha-D-glucosamine + NADPH ⇌ NADP(+) + UDP-N-acetyl-alpha-D-muramate | intracellular | 1.1.1.158 | SGGBAA2069_c12190 | -
MNXR56541_i: undecaprenyl-diphosphate phosphohydrolase | H2O + Undecaprenyl diphosphate ⇌ H(+) + ditrans,octacis-undecaprenyl phosphate + phosphate | intracellular | 3.6.1.27 | SGGBAA2069_c03030 | -
MNXR59903_i: UDPMurAc(oyl-L-Ala-D-gamma-Glu-L-Lys-D-Ala-D-Ala):undecaprenyl-phosphate phospho-N-acetylmuramoyl-pentapeptide-transferase | undecaprenyldiphosphonato-N-acetylmuramoyl-L-alanyl-D-gamma-glutamyl-L-lysyl-D-alanyl-D-alanine + UMP(2-) ⇌ UDP-N-acetyl-alpha-D-muramoyl-L-alanyl-gamma-D-glutamyl-L-lysyl-D-alanyl-D-alanine + ditrans,octacis-undecaprenyl phosphate | intracellular | 2.7.8.13 | SGGBAA2069_c04050 | -
MNXR36199_i: UDP-N-acetylmuramoyl-L-alanyl-gamma-D-glutamyl-meso-2,6-diaminopimeloyl-D-alanyl-D-alanine:undecaprenyl-phosphate phospho-N-acetylmuramoyl-pentapeptide-transferase | UDP-N-acetylmuramoyl-L-alanyl-D-glutamyl-6-carboxy-L-lysyl-D-alanyl-D-alanine + ditrans,octacis-undecaprenyl phosphate ⇌ N-acetylmuramoyl-L-alanyl-D-glutamyl-meso-2,6-diaminopimelyl-D-alanyl-D-alanine-diphosphoundecaprenol + UMP(2-) | intracellular | 2.7.8.13 | SGGBAA2069_c04050 | -
MNXR55985_i: UDP-N-acetyl-D-glucosamine:undecaprenyl-diphospho-N-acetylmuramoyl-L-alanyl-gamma-D-glutamyl-meso-2,6-diaminopimeloyl-D-alanyl-D-alanine 4-beta-N-acetylglucosaminlytransferase | H(+) + N-acetylmuramoyl-L-alanyl-D-glutamyl-meso-2,6-diaminopimelyl-D-alanyl-D-alanine-diphosphoundecaprenyl-N-acetylglucosamine + UDP ⇌ N-acetylmuramoyl-L-alanyl-D-glutamyl-meso-2,6-diaminopimelyl-D-alanyl-D-alanine-diphosphoundecaprenol + UDP-N-acetyl-alpha-D-glucosamine(2-) | intracellular | 2.4.1.227 | SGGBAA2069_c05410 | -
MNXR55980_i: Phosphoenolpyruvate:UDP-N-acetyl-D-glucosamine 1-carboxyvinyl-transferase | UDP-N-acetyl-alpha-D-glucosamine(2-) + phosphoenolpyruvate ⇌ UDP-N-acetyl-3-O-(1-carboxylatovinyl)-alpha-D-glucosamine + phosphate | intracellular | 2.5.1.7 | SGGBAA2069_c07440 or SGGBAA2069_c07680 | -
MNXR55984_i: UDP-N-acetyl-D-glucosamine:N-acetyl-alpha-D-muramyl(oyl-L-Ala-gamma-D-Glu-L-Lys-D-Ala-D-Ala)-diphosphoundecaprenol 4-beta-N-acetylglucosaminlytransferase | H(+) + undecaprenyldiphosphonato-N-acetyl-(N-acetylglucosaminyl)muramoyl-L-alanyl-gamma-D-glutamyl-L-lysyl-D-alanyl-D-alanine + UDP ⇌ undecaprenyldiphosphonato-N-acetylmuramoyl-L-alanyl-D-gamma-glutamyl-L-lysyl-D-alanyl-D-alanine + UDP-N-acetyl-alpha-D-glucosamine(2-) | intracellular | 2.4.1.227 | SGGBAA2069_c05410 | -
MNXR60920_i: L-alanyl-tRNA:undecaprenyl-diphospho-N-acetylmuramoyl-(N-acetylglucosamine)-L-alanyl-gamma-D-glutamyl-L-lysyl-(L-alanyl)-D-alanyl-D-alanine alanyltransferase | Undecaprenyl-diphospho-N-acetylmuramoyl-(N-acetylglucosamine)-L-alanyl-gamma-D-glutamyl-L-lysyl-(L-alanyl-L-alanyl)-D-alanyl-D-alanine + tRNA(Ala) ⇌ Undecaprenyl-diphospho-N-acetylmuramoyl-(N-acetylglucosamine)-L-alanyl-gamma-D-glutamyl-L-lysyl-(L-alanyl)-D-alanyl-D-alanine + Ala-tRNA(Ala) | intracellular | 2.3.2.- | SGGBAA2069_c15310 or SGGBAA2069_c16880 | -
MNXR60919_i: L-alanyl-tRNA:undecaprenyl-diphospho-N-acetylmuramoyl-(N-acetylglucosamine)-L-alanyl-gamma-D-glutamyl-L-lysyl-D-alanyl-D-alanine N6-alanyltransferase | undecaprenyldiphosphonato-N-acetyl-(N-acetylglucosaminyl)muramoyl-L-alanyl-gamma-D-glutamyl-L-lysyl-D-alanyl-D-alanine + Ala-tRNA(Ala) ⇌ Undecaprenyl-diphospho-N-acetylmuramoyl-(N-acetylglucosamine)-L-alanyl-gamma-D-glutamyl-L-lysyl-(L-alanyl)-D-alanyl-D-alanine + tRNA(Ala) | intracellular | 2.3.2.10 | SGGBAA2069_c15300 | -